AGORA2 Helicobacter pylori HP250AFiV: Purine synthesis
Organism: Helicobacter pylori HP250AFiV
4 reactions and 4 genes.
Reactions are grouped by the subsystem they have in other AGORA2 strains.

reaction | equation | compartment | EC | gene rule | PMID
ADSL1r: adenylsuccinate lyase | N6-(1,2-Dicarboxyethyl)-AMP <-> AMP + Fumarate | cytoplasm | 4.3.2.2 | HMPREF1440_RS06230 or WP_000893845.1 or HMPREF1440_RS06230 or WP_000893845.1 | -
ADSL2r: adenylosuccinate lyase | (S)-2-[5-Amino-1-(5-phospho-D-ribosyl)imidazole-4-carboxamido]succinate <-> 5-Amino-1-(5-Phospho-D-ribosyl)imidazole-4-carboxamide + Fumarate | cytoplasm | 4.3.2.2 | WP_000893845.1 or HMPREF1440_RS06230 or HMPREF1440_RS06230 or WP_000893845.1 | -
PRAGS: phosphoribosylglycinamide synthetase | ATP + Glycine + 5-Phospho-beta-D-ribosylamine -> ADP + N1-(5-Phospho-D-ribosyl)glycinamide + H+ + phosphate | cytoplasm | 6.3.4.13 | 1159068.3.1536.peg | -
PRAIS: phosphoribosylaminoimidazole synthase | ATP + 2-(Formamido)-N1-(5-phospho-D-ribosyl)acetamidine -> ADP + 5-amino-1-(5-phospho-D-ribosyl)imidazole + 2 H+ + phosphate | cytoplasm | 6.3.3.1 | 1159068.3.213_11.peg | -

Genes: HMPREF1440_RS06230, WP_000893845.1, 1159068.3.1536.peg, 1159068.3.213_11.peg